One subsystem of Path2Models BMID000000142573, a genome-scale metabolic model of Faecalibacterium prausnitzii L2-6: 24 reactions and 12 genes.
The model assigns no subsystems; reactions are grouped by the KEGG pathway of their KEGG reaction, so a group may be only a fragment of its pathway. Arrows are two-way because the pipeline did not curate directions.

1. R03898, EC 4.2.1.35
   H2O + citraconate(2-) <=> D-erythro-3-methylmalate(2-)  (intracellular)
   Genes: FP2_26170 or FP2_26180

2. (2R,3S)-3-methylmalate:NAD+ oxidoreductase, EC 1.1.1.85, 1.1.1.n5
   NADH(2-) + CO(2) + 2-oxobutanoate <=> D-erythro-3-methylmalate(2-) + NAD(+)  (intracellular)
   Genes: FP2_26190

3. 3-Isopropylmalate:NAD+ oxidoreductase, EC 1.1.1.85
   H(+) + NADH(2-) + (2S)-2-isopropyl-3-oxosuccinate(2-) <=> NAD(+) + (2R,3S)-3-isopropylmalate(2-)  (intracellular)
   Genes: FP2_26190

4. 3-Isopropylmalate hydro-lyase, EC 4.2.1.33
   (2R,3S)-3-isopropylmalate(2-) <=> 2-isopropylmaleate(2-) + H2O  (intracellular)
   Genes: FP2_26170 or FP2_26180

5. 2-Isopropylmalate hydro-lyase, EC 4.2.1.33
   (2S)-2-isopropylmalate(2-) <=> 2-isopropylmaleate(2-) + H2O  (intracellular)
   Genes: FP2_26170 or FP2_26180

6. L-leucine:NAD+ oxidoreductase (deaminating), EC 1.4.1.9
   H(+) + NADH(2-) + NH4(+) + 4-methyl-2-oxopentanoate <=> L-leucine zwitterion + H2O + NAD(+)  (intracellular)
   Genes: FP2_28020

7. L-Leucine:2-oxoglutarate aminotransferase, EC 2.6.1.42, 2.6.1.6, 2.6.1.67
   4-methyl-2-oxopentanoate + L-glutamate <=> L-leucine zwitterion + 2-oxoglutarate  (intracellular)
   Genes: FP2_28020

8. L-Valine:2-oxoglutarate aminotransferase, EC 2.6.1.42, 2.6.1.6
   3-methyl-2-oxobutanoate + L-glutamate <=> L-valine zwitterion + 2-oxoglutarate  (intracellular)
   Genes: FP2_28020

9. L-Isoleucine:2-oxoglutarate aminotransferase, EC 2.6.1.42, 2.6.1.67
   2-oxoglutarate + L-isoleucine zwitterion <=> (S)-3-methyl-2-oxovalerate + L-glutamate  (intracellular)
   Genes: FP2_28020

10. (R)-2,3-Dihydroxy-3-methylpentanoate hydro-lyase, EC 4.2.1.9
   H2O + (S)-3-methyl-2-oxovalerate <=> (2R,3R)-2,3-dihydroxy-3-methylpentanoate  (intracellular)
   Genes: FP2_24910 or FP2_25760

11. (R)-2,3-Dihydroxy-3-methylpentanoate:NADP+ oxidoreductase (isomerizing), EC 1.1.1.86
   H(+) + (R)-3-hydroxy-3-methyl-2-oxopentanoate + NADPH <=> (2R,3R)-2,3-dihydroxy-3-methylpentanoate + NADP(+)  (intracellular)
   Genes: FP2_25750

12. (R)-2,3-Dihydroxy-3-methylbutanoate:NADP+ oxidoreductase (isomerizing), EC 1.1.1.86
   H(+) + 3-hydroxy-3-methyl-2-oxobutanoate + NADPH <=> NADP(+) + 2,3-dihydroxy-3-methylbutanoate  (intracellular)
   Genes: FP2_25750

13. 2,3-Dihydroxy-3-methylbutanoate hydro-lyase, EC 4.2.1.9
   2,3-dihydroxy-3-methylbutanoate <=> H2O + 3-methyl-2-oxobutanoate  (intracellular)
   Genes: FP2_24910 or FP2_25760

14. acetyl-CoA:3-methyl-2-oxobutanoate C-acetyltransferase (thioester-hydrolysing, carboxymethyl-forming), EC 2.3.3.13, 4.1.3.12
   H2O + acetyl-CoA(4-) + 3-methyl-2-oxobutanoate <=> H(+) + CoA + (2S)-2-isopropylmalate(2-)  (intracellular)
   Genes: FP2_26160

15. L-Valine:pyruvate aminotransferase, EC 2.6.1.66
   3-methyl-2-oxobutanoate + L-alanine zwitterion <=> L-valine zwitterion + pyruvate  (intracellular)
   Genes: FP2_28020

16. pyruvate:2-oxobutanoate acetaldehydetransferase (decarboxylating), EC 2.2.1.6, 4.1.3.18
   H(+) + 2-oxobutanoate + pyruvate <=> (S)-2-hydroxy-2-ethyl-3-oxobutanoate + CO(2)  (intracellular)
   Genes: FP2_25730 or FP2_25740 or FP2_31050

17. (S)-2-Aceto-2-hydroxybutanoate:NADP+ oxidoreductase (isomerizing), EC 1.1.1.86, 5.4.99.3
   (S)-2-hydroxy-2-ethyl-3-oxobutanoate <=> (R)-3-hydroxy-3-methyl-2-oxopentanoate  (intracellular)
   Genes: FP2_25750

18. pyruvate:pyruvate acetaldehydetransferase (decarboxylating), EC 2.2.1.6, 4.1.3.18
   H(+) + 2 pyruvate <=> CO(2) + 2-acetyllactate  (intracellular)
   Genes: FP2_25730 or FP2_25740 or FP2_31050

19. 2-Acetolactate methylmutase, EC 1.1.1.86, 5.4.99.3
   3-hydroxy-3-methyl-2-oxobutanoate <=> 2-acetyllactate  (intracellular)
   Genes: FP2_25750

20. R01652, EC 1.1.1.85
   H(+) + (2S)-2-isopropyl-3-oxosuccinate(2-) <=> CO(2) + 4-methyl-2-oxopentanoate  (intracellular)
   Genes: FP2_26190

21. L-Valine:NAD+ oxidoreductase(deaminating), EC 1.4.1.23, 1.4.1.9
   H(+) + NADH(2-) + NH4(+) + 3-methyl-2-oxobutanoate <=> L-valine zwitterion + H2O + NAD(+)  (intracellular)
   Genes: FP2_28020

22. L-Isoleucine:NAD+ oxidoreductase(deaminating), EC 1.4.1.9
   H2O + L-isoleucine zwitterion + NAD(+) <=> H(+) + NADH(2-) + NH4(+) + (S)-3-methyl-2-oxovalerate  (intracellular)
   Genes: FP2_28020

23. L-threonine ammonia-lyase (2-oxobutanoate-forming), EC 4.3.1.19
   NH4(+) + 2-oxobutanoate <=> L-threonine zwitterion  (intracellular)
   Genes: FP2_26200

24. (R)-2-Methylmalate hydro-lyase, EC 4.2.1.35
   H2O + citraconate(2-) <=> D-citramalate(2-)  (intracellular)
   Genes: FP2_26170 or FP2_26180

Subsystem: Valine, leucine and isoleucine biosynthesis